A KEGG organism pathway
Organism: Micrococcus sp. HOU01 (Prokaryotes > Bacteria > Actinomycetota > Micrococcus)
Derived from the reference map by orthology, which does not show that the pathway is active here.
Only part of this genome's gene assignments is listed here.

Reaction sequence 1 (genes listed for only part of it)
1) Oxaloacetate => Phosphoenolpyruvate. Reaction R00431 or R00726 or R00341.
2) Phosphoenolpyruvate <=> 2-Phospho-D-glycerate. 2-Phospho-D-glycerate <=> Phosphoenolpyruvate + H2O (R00658, EC 4.2.1.11). Catalysed by enolase 1/2/3: eno (SOY78_10270).
3) 2-Phospho-D-glycerate <=> 3-Phospho-D-glycerate. Reaction R01518.
4) 3-Phospho-D-glycerate <=> 3-Phospho-D-glyceroyl phosphate. Reaction R01512.
5) 3-Phospho-D-glyceroyl phosphate <=> D-Glyceraldehyde 3-phosphate. Reaction R01061 or R01063.
6) D-Glyceraldehyde 3-phosphate <=> Glycerone phosphate (R01015, EC 5.3.1.1). Catalysed by triosephosphate isomerase (TIM): tpiA (SOY78_06905).
7) Glycerone phosphate + D-Glyceraldehyde 3-phosphate <=> D-Fructose 1,6-bisphosphate. D-Fructose 1,6-bisphosphate <=> Glycerone phosphate + D-Glyceraldehyde 3-phosphate (R01068, EC 4.1.2.13). Catalysed by fructose-bisphosphate aldolase, class II: fbaA (SOY78_00195).
8) D-Fructose 1,6-bisphosphate => D-Fructose 6-phosphate. D-Fructose 1,6-bisphosphate + H2O <=> D-Fructose 6-phosphate + Orthophosphate (R00762, EC 3.1.3.11). Catalysed by fructose-1,6-bisphosphatase II: glpX (SOY78_10160).

Reaction sequence 2
1) Pyruvate + Thiamin diphosphate => 2-(alpha-Hydroxyethyl)thiamine diphosphate. Pyruvate + Thiamin diphosphate <=> 2-(alpha-Hydroxyethyl)thiamine diphosphate + CO2 (R00014, EC 1.2.4.1). Catalysed by pyruvate dehydrogenase E1 component: aceE (SOY78_07935).
2) 2-(alpha-Hydroxyethyl)thiamine diphosphate + Enzyme N6-(lipoyl)lysine <=> [Dihydrolipoyllysine-residue acetyltransferase] S-acetyldihydrolipoyllysine + Thiamin diphosphate (R03270, EC 1.2.4.1). Catalysed by pyruvate dehydrogenase E1 component: aceE.
3) [Dihydrolipoyllysine-residue acetyltransferase] S-acetyldihydrolipoyllysine <=> Acetyl-CoA + Enzyme N6-(dihydrolipoyl)lysine. Acetyl-CoA + Enzyme N6-(dihydrolipoyl)lysine <=> CoA + [Dihydrolipoyllysine-residue acetyltransferase] S-acetyldihydrolipoyllysine (R02569, EC 2.3.1.12). Catalysed by pyruvate dehydrogenase E2 component (dihydrolipoyllysine-residue acetyltransferase): sucB (SOY78_05765).
  Alternative to steps 1-3: Pyruvate => Acetyl-CoA. Pyruvate + CoA + NAD+ <=> Acetyl-CoA + CO2 + NADH + H+ (R00209, EC 1.2.1.104). Catalysed by pyruvate dehydrogenase E1 component: aceE; dihydrolipoyl dehydrogenase: lpdA (SOY78_05770); pyruvate dehydrogenase E2 component (dihydrolipoyllysine-residue acetyltransferase): sucB.
4) Enzyme N6-(dihydrolipoyl)lysine <=> Enzyme N6-(lipoyl)lysine. Enzyme N6-(dihydrolipoyl)lysine + NAD+ <=> Enzyme N6-(lipoyl)lysine + NADH + H+ (R07618, EC 1.8.1.4). Catalysed by dihydrolipoyl dehydrogenase: lpdA.

Further reactions
  Acetate => Acetyl-CoA. ATP + Acetate + CoA <=> AMP + Diphosphate + Acetyl-CoA (R00235, EC 6.2.1.1). Catalysed by acetyl-CoA synthetase: SOY78_02385.
  Ethanol <=> Acetaldehyde. Ethanol + NAD+ <=> Acetaldehyde + NADH + H+ (R00754, EC 1.1.1.1). Catalysed by alcohol dehydrogenase, propanol-preferring: adhP (SOY78_01890).
  D-Glucose 1-phosphate <=> alpha-D-Glucose 6-phosphate (R00959, EC 5.4.2.2). Catalysed by phosphoglucomutase: pgm (SOY78_00655).

Name of this pathway: Glycolysis / Gluconeogenesis - Micrococcus sp. HOU01
KEGG pathway micu00010
Class: Metabolism > Carbohydrate metabolism

Modules complete in this genome
  Glycolysis, core module involving three-carbon compounds (M00002)
  Gluconeogenesis, oxaloacetate => fructose-6P (M00003)
  Glycolysis (Embden-Meyerhof pathway), glucose => pyruvate (M00001)
  Pyruvate oxidation, pyruvate => acetyl-CoA (M00307)
